Model Exported from COBRA Toolbox (emilpaulitz/PCM): MetaCyc:L-tryptophan biosynthesis
Organism: an organism or community that the file does not name
13 reactions and 10 genes.

- Glutamine + Chorismate + 31.5484 prot_A0A1I9LMN9 + 28.0575 prot_G00487 + 12.1614 prot_G01349 → Pyruvate + Glutamate + H+, proton + Anthranilate in the chloroplast. Chorismate pyruvate-lyase (amino-accepting) (EC 4.1.3.27), encoded by At3g55870 and ATws_4_2G28650 and ATws_4_5G56310. GPR curated from Uniprot stating that this enzyme is aheterotetramer, and a phylogenetic tree from an MSA of allgenes from KEGG associated to this reaction to find out whichof the genes not manually curated in Uniprot is an isoform ofwhich manually curated subunit.
- 2 H+, proton + Glyceraldehyde 3-phosphate + Indole + 1095.28 prot_G00888 + 1706.79 prot_G01078 → Indoleglycerol phosphate in the chloroplast. (1S,2R)-1-C-(indol-3-yl)glycerol 3-phosphate D-glyceraldehyde-3-phosphate-lyase (reversible) (EC 4.2.1.20, 4.1.2.8), encoded by ATws_4_3G49860 and ATws_4_4G34300.
- Indoleglycerol phosphate + 494.642 prot_G00888 + 770.806 prot_G01078 → 2 H+, proton + Glyceraldehyde 3-phosphate + Indole in the chloroplast. (1S,2R)-1-C-(indol-3-yl)glycerol 3-phosphate D-glyceraldehyde-3-phosphate-lyase (EC 4.2.1.20, 4.1.2.8), encoded by ATws_4_3G49860 and ATws_4_4G34300.
- 2 H+, proton + Glyceraldehyde 3-phosphate + Indole + 1095.28 prot_G00888 + 1683.57 prot_G01211 → Indoleglycerol phosphate in the chloroplast. (1S,2R)-1-C-(indol-3-yl)glycerol 3-phosphate D-glyceraldehyde-3-phosphate-lyase (reversible) (EC 4.2.1.20, 4.1.2.8), encoded by ATws_4_3G49860 and ATws_4_5G53330.
- Indoleglycerol phosphate + 494.642 prot_G00888 + 760.323 prot_G01211 → 2 H+, proton + Glyceraldehyde 3-phosphate + Indole in the chloroplast. (1S,2R)-1-C-(indol-3-yl)glycerol 3-phosphate D-glyceraldehyde-3-phosphate-lyase (EC 4.2.1.20, 4.1.2.8), encoded by ATws_4_3G49860 and ATws_4_5G53330.
- 3 H+, proton + N-(5-Phospho-D-ribosyl)anthranilate + 0.0663953 prot_G00166 → 1-(2-Carboxyphenylamino)-1-deoxy-D-ribulose 5-phosphate in the chloroplast. N-(5-Phospho-beta-D-ribosyl)anthranilate ketol-isomerase (EC 5.3.1.24), encoded by ATws_4_1G36340.
- 1-(2-Carboxyphenylamino)-1-deoxy-D-ribulose 5-phosphate + 0.447296 prot_standard → H2O, water + Indoleglycerol phosphate + CO2, carbon dioxide in the chloroplast. 1-(2-Carboxyphenylamino)-1-deoxy-D-ribulose-5-phosphate carboxy-lyase(cyclizing) (EC 4.1.1.48), no gene assigned.
- 3 H+, proton + N-(5-Phospho-D-ribosyl)anthranilate + 0.0540021 prot_G01475 → 1-(2-Carboxyphenylamino)-1-deoxy-D-ribulose 5-phosphate in the chloroplast. N-(5-Phospho-beta-D-ribosyl)anthranilate ketol-isomerase (EC 5.3.1.24), encoded by ATws_4_5G14340.
- Indole + Serine + 1095.28 prot_G00888 + 1706.79 prot_G01078 → H2O, water + L-Tryptophan in the chloroplast. L-serine hydro-lyase (adding indole; L-tryptophan-forming) (EC 4.2.1.20), encoded by ATws_4_3G49860 and ATws_4_4G34300.
- Indole + Serine + 1095.28 prot_G00888 + 1683.57 prot_G01211 → H2O, water + L-Tryptophan in the chloroplast. L-serine hydro-lyase (adding indole; L-tryptophan-forming) (EC 4.2.1.20), encoded by ATws_4_3G49860 and ATws_4_5G53330.
- Anthranilate + 5-Phosphoribosyl 1-pyrophosphate + 2.42304 prot_G01515 → Diphosphate, Pyrophosphate + N-(5-Phospho-D-ribosyl)anthranilate in the chloroplast. N-(5-Phospho-D-ribosyl)anthranilate:pyrophosphate phosphoribosyl-transferase (reversible) (EC 2.4.2.18), encoded by ATws_4_5G25520.
- Diphosphate, Pyrophosphate + N-(5-Phospho-D-ribosyl)anthranilate + 2.42304 prot_G01515 → Anthranilate + 5-Phosphoribosyl 1-pyrophosphate in the chloroplast. N-(5-Phospho-D-ribosyl)anthranilate:pyrophosphate phosphoribosyl-transferase (EC 2.4.2.18), encoded by ATws_4_5G25520.
- Glutamine + Chorismate + 28.0575 prot_G00487 + 12.1614 prot_G01349 + 31.7586 prot_P32068 → Pyruvate + Glutamate + H+, proton + Anthranilate in the chloroplast. Chorismate pyruvate-lyase (amino-accepting) (EC 4.1.3.27), encoded by At5g05730 and ATws_4_2G28650 and ATws_4_5G56310. GPR curated from Uniprot stating that this enzyme is aheterotetramer, and a phylogenetic tree from an MSA of allgenes from KEGG associated to this reaction to find out whichof the genes not manually curated in Uniprot is an isoform ofwhich manually curated subunit.